m9-EX_glc_e7.44-controlContext_Model (extrevaro/e-merlin): Aromatic Compounds Degradation, Nicotinic acid pathway
Organism: Pseudomonas putida KT2440
5 reactions and 5 genes.
The model file names no subsystems; reactions are grouped by the subsystem or pathway that their identifiers have in BiGG, VMH, KEGG or MetaCyc, so a group may be only a fragment of its pathway.

- 6-Hydroxynicotinate + 2 H+ + O2 + NADH => CO2 + 2,5-Dihydroxypyridine + H2O + NAD+ in the cytosol. 6 hydroxynicotinic acid monooxygenase (EC 1.14.13.114), encoded by PP_3944.
- 2,5-Dihydroxypyridine + O2 => H+ + N-Formyl maleamic acid in the cytosol. 2 5 dihydroxypyridine dioxygenase (EC 1.13.11.9), encoded by PP_3945.
- H2O + N-Formyl maleamic acid => Formate + H+ + Maleamate in the cytosol. N Formyl maleate deformylase (EC 3.5.1.106), encoded by PP_3943.
- H2O + Maleamate => Maleate + Ammonium in the cytosol. Pyrazinamidase (EC 3.5.1.107), encoded by PP_3941.
- Maleate <=> Fumarate in the cytosol. Maleate cis trans isomerase (EC 5.2.1.1), encoded by PP_3942.